One subsystem of Path2Models BMID000000141508, a genome-scale metabolic model of Thermoanaerobacterium thermosaccharolyticum (strain ATCC 7956 / DSM 571 / NCIB 9385 / NCA 3814): 1 reaction and 1 gene.
The model assigns no subsystems; reactions are grouped by the KEGG pathway of their KEGG reaction, so a group may be only a fragment of its pathway. Arrows are two-way because the pipeline did not curate directions.

- 2,4-Diamino-6-nitrotoluene <=> 2,4-Diamino-6-hydroxylaminotoluene in the intracellular. R08034 (EC 1.12.7.2, 1.12.99.6, 1.2.7.1, 1.2.7.4, 1.2.99.2, 2.1.1.245), encoded by TTHE_RS03120.

Subsystem: Nitrotoluene degradation